Stanieria-Cyanosphaera (paromita98/RECONSTRUCTION-OF-GENOME-SCALE-METABOLIC-MODEL): ascorbate glutathione cycle
Organism: Stanieria cyanosphaera
3 reactions and 2 genes.

reaction | equation | compartment | EC | gene rule | PMID
rxn02280_c0: rxn02280 | 2 H+ + 2 Ascorbate radical → L-Ascorbate + Dehydroascorbate | cytosol | 1.11.1.11 | - | -
rxn00444_c0: L-Ascorbate:hydrogen-peroxide oxidoreductase | H2O2 + L-Ascorbate → 2 H2O + Dehydroascorbate | cytosol | 1.11.1.11 | - | -
rxn00821_c0: Glutathione:dehydroascorbate oxidoreductase | Oxidized glutathione + L-Ascorbate → 2 GSH + Dehydroascorbate | cytosol | 1.8.5.1 | NC_019748_1_210708_211553 or NC_019748_1_513508_514470 | -

Genes: NC_019748_1_210708_211553, NC_019748_1_513508_514470